One subsystem of model_modified (SysBioChalmers/EnzymeConstrained_humanModels), a genome-scale metabolic model of Homo sapiens: 20 reactions and 11 genes.

1. Very-Long-Chain 3-Oxoacyl Coenzyme A Synthase, EC 2.3.1.199
   malonyl-CoA + palmitoyl-CoA -> 3-oxooctadecanoyl-CoA + CO2 + CoA  (cytosol)
   Genes: ELOVL5 or ELOVL1 or ELOVL7 or ELOVL6 or ELOVL2

2. HMR_2191, EC 1.1.1.330
   3-oxooctadecanoyl-CoA + H+ + NADPH -> 3-hydroxyoctadecanoyl-CoA + NADP+  (cytosol)
   Genes: HSD17B12

3. Very-Long-Chain (3R)-3-Hydroxyacyl Coenzyme A Dehydratase, EC 4.2.1.134
   3-hydroxyoctadecanoyl-CoA -> (2E)-octadecenoyl-CoA + H2O  (cytosol)
   Genes: HACD3 or HIGD2A or HACD1 or HACD2

4. HMR_2194, EC 1.3.1.93
   (2E)-octadecenoyl-CoA + H+ + NADPH -> NADP+ + stearoyl-CoA  (cytosol)
   Genes: TECR

5. HMR_2201, EC 2.3.1.199
   malonyl-CoA + stearoyl-CoA -> 3-oxoeicosanoyl-CoA + CO2 + CoA  (cytosol)
   Genes: ELOVL5 or ELOVL1 or ELOVL7 or ELOVL6 or ELOVL2

6. HMR_2202, EC 1.1.1.330
   3-oxoeicosanoyl-CoA + H+ + NADPH -> 3-hydroxyeicosanoyl-CoA + NADP+  (cytosol)
   Genes: HSD17B12

7. HMR_2203, EC 4.2.1.134
   3-hydroxyeicosanoyl-CoA -> (2E)-eicosenoyl-CoA + H2O  (cytosol)
   Genes: HACD3 or HIGD2A or HACD1 or HACD2

8. HMR_2204, EC 1.3.1.93
   (2E)-eicosenoyl-CoA + H+ + NADPH -> eicosanoyl-CoA + NADP+  (cytosol)
   Genes: TECR

9. HMR_2205, EC 2.3.1.199
   eicosanoyl-CoA + malonyl-CoA -> 3-oxodocosanoyl-CoA + CO2 + CoA  (cytosol)
   Genes: ELOVL5 or ELOVL1 or ELOVL7 or ELOVL6 or ELOVL2

10. HMR_2208, EC 1.1.1.330
   3-oxodocosanoyl-CoA + H+ + NADPH -> 3-hydroxydocosanoyl-CoA + NADP+  (cytosol)
   Genes: HSD17B12

11. HMR_2209, EC 4.2.1.134
   3-hydroxydocosanoyl-CoA -> (2E)-docosenoyl-CoA + H2O  (cytosol)
   Genes: HACD3 or HIGD2A or HACD1 or HACD2

12. Very-Long-Chain Enoyl Coenzyme A Reductase, EC 1.3.1.93
   (2E)-docosenoyl-CoA + H+ + NADPH -> docosanoyl-CoA + NADP+  (cytosol)
   Genes: TECR

13. Very-Long-Chain 3-Oxoacyl Coenzyme A Synthase, EC 2.3.1.199
   docosanoyl-CoA + malonyl-CoA -> 3-oxotetracosanoyl-CoA + CO2 + CoA  (cytosol)
   Genes: ELOVL5 or ELOVL1 or ELOVL7 or ELOVL6 or ELOVL2

14. HMR_2212, EC 1.1.1.330
   3-oxotetracosanoyl-CoA + H+ + NADPH -> 3-hydroxytetracosanoyl-CoA + NADP+  (cytosol)
   Genes: HSD17B12

15. HMR_2213, EC 4.2.1.134
   3-hydroxytetracosanoyl-CoA -> (2E)-tetracosenoyl-CoA + H2O  (cytosol)
   Genes: HACD3 or HIGD2A or HACD1 or HACD2

16. HMR_2214, EC 1.3.1.93
   (2E)-tetracosenoyl-CoA + H+ + NADPH -> NADP+ + tetracosanoyl-CoA  (cytosol)
   Genes: TECR

17. Very-Long-Chain 3-Oxoacyl Coenzyme A Synthase, EC 2.3.1.199
   malonyl-CoA + tetracosanoyl-CoA -> 3-oxohexacosanoyl-CoA + CO2 + CoA  (cytosol)
   Genes: ELOVL5 or ELOVL1 or ELOVL7 or ELOVL6 or ELOVL2

18. Very-Long-Chain 3-Oxoacyl Coenzyme A Reductase, EC 1.1.1.330
   3-oxohexacosanoyl-CoA + H+ + NADPH -> 3-hydroxyhexacosanoyl-CoA + NADP+  (cytosol)
   Genes: HSD17B12

19. Very-Long-Chain (3R)-3-Hydroxyacyl Coenzyme A Dehydratase, EC 4.2.1.134
   3-hydroxyhexacosanoyl-CoA -> (2E)-hexacosenoyl-CoA + H2O  (cytosol)
   Genes: HACD3 or HIGD2A or HACD1 or HACD2

20. Very-Long-Chain Enoyl Coenzyme A Reductase, EC 1.3.1.93
   (2E)-hexacosenoyl-CoA + H+ + NADPH -> hexacosanoyl-CoA + NADP+  (cytosol)
   Genes: TECR

Genes: ELOVL5, ELOVL1, ELOVL7, ELOVL6, ELOVL2, HSD17B12, HACD3, HIGD2A, HACD1, HACD2, TECR

Subsystem: Fatty acid elongation (even-chain)